One subsystem of m9-EX_glc_e7.44-controlContext_Model (extrevaro/e-merlin), a genome-scale metabolic model of Pseudomonas putida KT2440: 31 reactions and 8 genes.
The model file names no subsystems; reactions are grouped by the subsystem or pathway that their identifiers have in BiGG, VMH, KEGG or MetaCyc, so a group may be only a fragment of its pathway.

1. Alginate lyase
   4 H2O + Prealginate KT2440 beta 1 4 linked copolymers of beta D mannuronic acid 5 units → 5 D Mannuronate  (periplasm)
   Genes: PP_1281

2. Alginate secretion  AlgE dependent
   D Mannuronate [periplasm] → D Mannuronate [extracellular space]
   Genes: PP_1284

3. Alginate lyase
   H2O + Prealginate KT2440 beta 1 4 linked copolymers of beta D mannuronic acid 5 units → Dimmer of D mannuronate + Trimmer of D mannuronate  (periplasm)
   Genes: PP_1281

4. Alginate secretion  AlgE dependent
   Dimmer of D mannuronate [periplasm] → Dimmer of D mannuronate [extracellular space]
   Genes: PP_1284

5. Alginate secretion  AlgE dependent
   Trimmer of D mannuronate [periplasm] → Trimmer of D mannuronate [extracellular space]
   Genes: PP_1284

6. GDP mannose 6 dehydrogenase
   GDP-D-mannose + H2O + 2 NAD+ → GDP D mannuronate + 3 H+ + 2 NADH  (cytosol)
   Genes: PP_1288

7. GDP 4 dehydro 6 deoxy D mannose reductase
   GDP-4-dehydro-6-deoxy-D-mannose + H+ + NADPH → GDP D rhamnose + NADP+  (cytosol)
   Genes: PP_1800

8. O Acetylation of Alginate  2 units   acetyl coa dependent
   Acetyl-CoA [cytosol] + Prealginate KT2440 beta 1 4 linked copolymers of beta D mannuronic acid 5 units [periplasm] → CoA [cytosol] + Polymer 5 units of D mannuronate 1units acetylated [periplasm]
   Genes: PP_1278 and PP_1279 and PP_1280

9. Alginate C5 mannuronate epimerase
   Polymer 5 units of D mannuronate 1units acetylated ⇌ Alginate 1 units of acetylated D mannuronate and 4 units ofL guluronate  (periplasm)
   Genes: PP_1283

10. Alginate secretion  AlgE dependent
   Alginate 1 units of acetylated D mannuronate and 4 units ofL guluronate [periplasm] → Alginate 1 units of acetylated D mannuronate and 4 units ofL guluronate [extracellular space]
   Genes: PP_1284

11. O Acetylation of Alginate  2 units   acetyl coa dependent
   2 Acetyl-CoA [cytosol] + Prealginate KT2440 beta 1 4 linked copolymers of beta D mannuronic acid 5 units [periplasm] → 2 CoA [cytosol] + Polymer 5 units of D mannuronate 2 units acetylated [periplasm]
   Genes: PP_1279 and PP_1280

12. Alginate C5 mannuronate epimerase
   Polymer 5 units of D mannuronate 2 units acetylated ⇌ Alginate 2 units of acetylated D mannuronate and 3 units ofL guluronate  (periplasm)
   Genes: PP_1283

13. Alginate secretion  AlgE dependent
   Alginate 2 units of acetylated D mannuronate and 3 units ofL guluronate [periplasm] → Alginate 2 units of acetylated D mannuronate and 3 units ofL guluronate [extracellular space]
   Genes: PP_1284

14. O Acetylation of Alginate  3 units   acetyl coa dependent
   3 Acetyl-CoA [cytosol] + Prealginate KT2440 beta 1 4 linked copolymers of beta D mannuronic acid 5 units [periplasm] → 3 CoA [cytosol] + Polymer 5 units of D mannuronate 3 units acetylated [periplasm]
   Genes: PP_1278 and PP_1279 and PP_1280

15. Alginate C5 mannuronate epimerase
   Polymer 5 units of D mannuronate 3 units acetylated ⇌ Alginate 3 units of acetylated D mannuronate and 2 units ofL guluronate  (periplasm)
   Genes: PP_1283

16. Alginate secretion  AlgE dependent
   Alginate 3 units of acetylated D mannuronate and 2 units ofL guluronate [periplasm] → Alginate 3 units of acetylated D mannuronate and 2 units ofL guluronate [extracellular space]
   Genes: PP_1284

17. O Acetylation of Alginate  4 units   acetyl coa dependent
   4 Acetyl-CoA [cytosol] + Prealginate KT2440 beta 1 4 linked copolymers of beta D mannuronic acid 5 units [periplasm] → 4 CoA [cytosol] + Polymer 5 units of D mannuronate 4 units acetylated [periplasm]
   Genes: PP_1278 and PP_1279 and PP_1280

18. Alginate C5 mannuronate epimerase
   Polymer 5 units of D mannuronate 4 units acetylated ⇌ Alginate 4 units of acetylated D mannuronate and one unit ofL guluronate  (periplasm)
   Genes: PP_1283

19. Alginate secretion  AlgE dependent
   Alginate 4 units of acetylated D mannuronate and one unit ofL guluronate [periplasm] → Alginate 4 units of acetylated D mannuronate and one unit ofL guluronate [extracellular space]
   Genes: PP_1284

20. O Acetylation of Alginate  5 units   acetyl coa dependent
   5 Acetyl-CoA [cytosol] + Prealginate KT2440 beta 1 4 linked copolymers of beta D mannuronic acid 5 units [periplasm] → Alginate 5 units of D mannuronate completelly acetylated [periplasm] + 5 CoA [cytosol]
   Genes: PP_1278 and PP_1279 and PP_1280

21. Alginate secretion  AlgE dependent
   Alginate 5 units of D mannuronate completelly acetylated [periplasm] → Alginate 5 units of D mannuronate completelly acetylated [extracellular space]
   Genes: PP_1284

22. Alginate C5 mannuronate epimerase
   Prealginate KT2440 beta 1 4 linked copolymers of beta D mannuronic acid 5 units ⇌ Beta 1 4 glycosidic 4 beta D mannuronic 1L guluronic acid  (periplasm)
   Genes: PP_1283

23. Alginate secretion  AlgE dependent
   Beta 1 4 glycosidic 4 beta D mannuronic 1L guluronic acid [periplasm] → Beta 1 4 glycosidic 4 beta D mannuronic 1L guluronic acid [extracellular space]
   Genes: PP_1284

24. Alginate C5 mannuronate epimerase
   Prealginate KT2440 beta 1 4 linked copolymers of beta D mannuronic acid 5 units ⇌ Beta 1 4 glycosidic 3 beta D mannuronic 2L guluronic acid  (periplasm)
   Genes: PP_1283

25. Alginate secretion  AlgE dependent
   Beta 1 4 glycosidic 3 beta D mannuronic 2L guluronic acid [periplasm] → Beta 1 4 glycosidic 3 beta D mannuronic 2L guluronic acid [extracellular space]
   Genes: PP_1284

26. Alginate C5 mannuronate epimerase
   Prealginate KT2440 beta 1 4 linked copolymers of beta D mannuronic acid 5 units ⇌ Beta 1 4 glycosidic 2 beta D mannuronic 3L guluronic acid  (periplasm)
   Genes: PP_1283

27. Alginate secretion  AlgE dependent
   Beta 1 4 glycosidic 2 beta D mannuronic 3L guluronic acid [periplasm] → Beta 1 4 glycosidic 2 beta D mannuronic 3L guluronic acid [extracellular space]
   Genes: PP_1284

28. Alginate C5 mannuronate epimerase
   Prealginate KT2440 beta 1 4 linked copolymers of beta D mannuronic acid 5 units ⇌ Beta 1 4 glycosidic 1 beta D mannuronic 4L guluronic acid  (periplasm)
   Genes: PP_1283

29. Alginate secretion  AlgE dependent
   Beta 1 4 glycosidic 1 beta D mannuronic 4L guluronic acid [periplasm] → Beta 1 4 glycosidic 1 beta D mannuronic 4L guluronic acid [extracellular space]
   Genes: PP_1284

30. Alginate C5 mannuronate epimerase
   Prealginate KT2440 beta 1 4 linked copolymers of beta D mannuronic acid 5 units ⇌ Prealginate KT2440 beta 1 4 linked copolymers of bL guluronic acid 5 units  (periplasm)
   Genes: PP_1283

31. Alginate secretion  AlgE dependent
   Prealginate KT2440 beta 1 4 linked copolymers of bL guluronic acid 5 units [periplasm] → Prealginate KT2440 beta 1 4 linked copolymers of bL guluronic acid 5 units [extracellular space]
   Genes: PP_1284

Genes: PP_1283, PP_1281, PP_1284, PP_1288, PP_1800, PP_1278, PP_1279, PP_1280

Subsystem: Alginate biosynthesis